Lactobacillus plantarum subsp. plantarum strain TS12 (Tjmoutinho/Lactobacillus): Atrazine degradation
Organism: Lactiplantibacillus plantarum subsp. plantarum
4 reactions and 3 genes.
The model file names no subsystems; reactions are grouped by the subsystem or pathway that their identifiers have in BiGG, VMH, KEGG or MetaCyc, so a group may be only a fragment of its pathway.

- H2O + H+ + Cyromazine <-> NH3 + N-Cyclopropylammeline in the cytosol. rxn04779 (EC 3.5.4.-), encoded by 337330_._18_._peg_._286.
- H2O + H+ + N-Cyclopropylammeline <-> NH3 + N-Cyclopropylammelide in the cytosol. rxn04780 (EC 3.5.4.-), encoded by 337330_._18_._peg_._286.
- H2O + H+ + N-Cyclopropylammelide <-> Cyanuric acid + Cyclopropylamine in the cytosol. rxn04781 (EC 3.5.4.-), encoded by 337330_._18_._peg_._286.
- H2O + Biuret <-> NH3 + Allophanate in the cytosol. biuret amidohydrolase (EC 3.5.1.84), encoded by 337330_._18_._peg_._1495 or 337330_._18_._peg_._265.